3PG-factor 420 biosynthesis in Stanieria cyanosphaera
Subsystem of Stanieria-Cyanosphaera (paromita98/RECONSTRUCTION-OF-GENOME-SCALE-METABOLIC-MODEL), a genome-scale metabolic model of Stanieria cyanosphaera. It holds 3 reactions and 2 genes.

- H2O + 4--1-D-Ribitylamino-5-aminouracil + 2 S-Adenosyl-L-methionine + p-hydroxyphenylpyruvate → 2 H+ + NH3 + 2 L-Methionine + Oxalate + 2 5'-Deoxyadenosine + 7,8-didemethyl-8-hydroxy-5-deazariboflavin in the cytosol. 4-hydroxyphenylpyruvate:5-amino-6-(D-ribitylamino)uracil 4-hydroxybenzyltransferase (EC 2.5.1.147, 2.5.1.77, 4.3.1.32), encoded by NC_019748_1_2176913_2177824 or NC_019748_1_3226933_3225803.
- 4--1-D-Ribitylamino-5-aminouracil + S-Adenosyl-L-methionine + L-Tyrosine → 2 H+ + L-Methionine + 5'-Deoxyadenosine + Iminoglycine + 1-({5-amino-5-[(4-hydroxyphenyl)methyl]-2,6-dioxo-1,2,5,6-tetrahydropyrimidin-4-yl}amino)-1-deoxy-D-ribitol in the cytosol. rxn42355_c0 (EC 2.5.1.147, 2.5.1.77, 4.3.1.32), encoded by NC_019748_1_2176913_2177824 or NC_019748_1_3226933_3225803.
- S-Adenosyl-L-methionine + 1-({5-amino-5-[(4-hydroxyphenyl)methyl]-2,6-dioxo-1,2,5,6-tetrahydropyrimidin-4-yl}amino)-1-deoxy-D-ribitol → NH3 + L-Methionine + 5'-Deoxyadenosine + 7,8-didemethyl-8-hydroxy-5-deazariboflavin in the cytosol. rxn43368_c0 (EC 2.5.1.147, 2.5.1.77, 4.3.1.32), encoded by NC_019748_1_2176913_2177824 or NC_019748_1_3226933_3225803.

Genes: NC_019748_1_2176913_2177824, NC_019748_1_3226933_3225803